One subsystem of AGORA2 Escherichia coli DEC5C, a genome-scale metabolic model of Escherichia coli DEC5C, version 2.01: 18 reactions and 10 genes.

- L-alanyl-L-aspartate + H2O <-> L-alanine + L-aspartate in the cytosol. Hydrolysis of L-alanyl-L-aspartate (EC 3.4.11.23), encoded by (BC01_RS01305 or WP_001018194.1) or BC01_RS26290 or BC01_RS15150 or BC01_RS06825 or BC01_RS01830 or BC01_RS06145 or (WP_000133587.1 or BC01_RS15825) or (BC01_RS26640 or BC01_RS06145).
- L-alanyl-L-glutamine + H2O <-> L-alanine + L-glutamine in the cytosol. Hydrolysis of L-alanyl-L-glutamine (EC 3.4.11.23), encoded by (BC01_RS01305 or WP_001018194.1) or BC01_RS26290 or BC01_RS15150 or BC01_RS06825 or BC01_RS01830 or BC01_RS06145 or (WP_000133587.1 or BC01_RS15825) or (BC01_RS26640 or BC01_RS06145).
- L-alanyl-L-glutamate + H2O <-> L-alanine + L-glutamate in the cytosol. Hydrolysis of L-alanyl-L-glutamate (EC 3.4.11.23), encoded by (BC01_RS01305 or WP_001018194.1) or BC01_RS26290 or BC01_RS15150 or BC01_RS06825 or BC01_RS01830 or BC01_RS06145 or (WP_000133587.1 or BC01_RS15825) or (BC01_RS26640 or BC01_RS06145).
- L-alanylglycine + H2O <-> L-alanine + Glycine in the cytosol. Hydrolysis of L-alanylglycine (EC 3.4.11.23), encoded by (BC01_RS01305 or WP_001018194.1) or BC01_RS26290 or BC01_RS15150 or BC01_RS06825 or BC01_RS01830 or BC01_RS06145 or (BC01_RS15825 or WP_000133587.1) or (BC01_RS06145 or BC01_RS26640).
- L-alanyl-L-histidine + H2O <-> L-alanine + L-histidine in the cytosol. Hydrolysis of L-alanyl-L-histidine (EC 3.4.11.23), encoded by (BC01_RS01305 or WP_001018194.1) or BC01_RS26290 or BC01_RS15150 or BC01_RS06825 or BC01_RS01830 or BC01_RS06145 or (BC01_RS15825 or WP_000133587.1) or (BC01_RS06145 or BC01_RS26640).
- L-alanyl-L-leucine + H2O <-> L-alanine + L-leucine in the cytosol. Hydrolysis of L-alanyl-L-leucine (EC 3.4.11.23), encoded by (WP_001018194.1 or BC01_RS01305) or BC01_RS26290 or BC01_RS15150 or BC01_RS06825 or BC01_RS01830 or BC01_RS06145 or (BC01_RS15825 or WP_000133587.1) or (BC01_RS26640 or BC01_RS06145).
- L-alanyl-L-threonine + H2O <-> L-alanine + L-threonine in the cytosol. Hydrolysis of L-alanyl-L-threonine (EC 3.4.11.23), encoded by (WP_001018194.1 or BC01_RS01305) or BC01_RS26290 or BC01_RS15150 or BC01_RS06825 or BC01_RS01830 or BC01_RS06145 or (BC01_RS15825 or WP_000133587.1) or (BC01_RS06145 or BC01_RS26640).
- H2O + L-methionyl-L-alanine <-> L-alanine + L-methionine in the cytosol. Hydrolysis of L-methionyl-L-alanine (EC 3.4.11.23), encoded by (WP_001018194.1 or BC01_RS01305) or BC01_RS26290 or BC01_RS15150 or BC01_RS06825 or BC01_RS01830 or BC01_RS06145 or (BC01_RS15825 or WP_000133587.1) or (BC01_RS06145 or BC01_RS26640).
- Glycyl-L-methionine + H2O <-> Glycine + L-methionine in the cytosol. Hydrolysis of Glycyl-L-methionine (EC 3.4.11.23), encoded by (BC01_RS01305 or WP_001018194.1) or BC01_RS26290 or BC01_RS15150 or BC01_RS06825 or BC01_RS01830 or BC01_RS06145 or (BC01_RS15825 or WP_000133587.1) or (BC01_RS06145 or BC01_RS26640).
- Glycyl-L-asparagine + H2O <-> L-asparagine + Glycine in the cytosol. Hydrolysis of Glycyl-L-asparagine (EC 3.4.11.23), encoded by (BC01_RS01305 or WP_001018194.1) or BC01_RS26290 or BC01_RS15150 or BC01_RS06825 or BC01_RS01830 or BC01_RS06145 or (BC01_RS15825 or WP_000133587.1) or (BC01_RS06145 or BC01_RS26640).
- Glycyl-L-aspartate + H2O <-> L-aspartate + Glycine in the cytosol. Hydrolysis of Glycyl-L-aspartate (EC 3.4.11.23), encoded by (BC01_RS01305 or WP_001018194.1) or BC01_RS26290 or BC01_RS15150 or BC01_RS06825 or BC01_RS01830 or BC01_RS06145 or (WP_000133587.1 or BC01_RS15825) or (BC01_RS26640 or BC01_RS06145).
- Glycyl-L-glutamine + H2O <-> L-glutamine + Glycine in the cytosol. Hydrolysis of Glycyl-L-glutamine (EC 3.4.11.23), encoded by (BC01_RS01305 or WP_001018194.1) or BC01_RS26290 or BC01_RS15150 or BC01_RS06825 or BC01_RS01830 or BC01_RS06145 or (WP_000133587.1 or BC01_RS15825) or (BC01_RS06145 or BC01_RS26640).
- Glycyl-L-glutamate + H2O <-> L-glutamate + Glycine in the cytosol. Hydrolysis of Glycyl-L-glutamate (EC 3.4.11.23), encoded by (BC01_RS01305 or WP_001018194.1) or BC01_RS26290 or BC01_RS15150 or BC01_RS06825 or BC01_RS01830 or BC01_RS06145 or (BC01_RS15825 or WP_000133587.1) or (BC01_RS26640 or BC01_RS06145).
- Glycylleucine + H2O <-> Glycine + L-leucine in the cytosol. Hydrolysis of Glycylleucine (EC 3.4.11.2), encoded by (BC01_RS01305 or WP_001018194.1) or BC01_RS26290 or BC01_RS15150 or BC01_RS06825 or BC01_RS01830 or BC01_RS06145 or (BC01_RS15825 or WP_000133587.1) or (BC01_RS26640 or BC01_RS06145).
- Glycylphenylalanine + H2O <-> Glycine + L-phenylalanine in the cytosol. Hydrolysis of Glycylphenylalanine (EC 3.4.11.2), encoded by (WP_001018194.1 or BC01_RS01305) or BC01_RS26290 or BC01_RS15150 or BC01_RS06825 or BC01_RS01830 or BC01_RS06145 or (BC01_RS15825 or WP_000133587.1) or (BC01_RS26640 or BC01_RS06145).
- Glycylproline + H2O <-> Glycine + L-proline in the cytosol. Hydrolysis of Prolylglycine (EC 3.4.13.18), encoded by (BC01_RS01305 or WP_001018194.1) or BC01_RS26290 or BC01_RS15150 or BC01_RS06825 or BC01_RS01830 or BC01_RS06145 or (BC01_RS15825 or WP_000133587.1) or (BC01_RS06145 or BC01_RS26640).
- Glycyl-L-tyrosine + H2O <-> Glycine + L-tyrosine in the cytosol. Hydrolysis of Glycyl-L-tyrosine (EC 3.4.11.23), encoded by (WP_001018194.1 or BC01_RS01305) or BC01_RS26290 or BC01_RS15150 or BC01_RS06825 or BC01_RS01830 or BC01_RS06145 or (WP_000133587.1 or BC01_RS15825) or (BC01_RS06145 or BC01_RS26640).
- Gly-Cys + H2O -> L-cysteine + Glycine in the cytosol. Gly-Cys aminopeptidase, encoded by (WP_001018194.1 or BC01_RS01305) or BC01_RS26290 or BC01_RS15150 or BC01_RS06825 or BC01_RS01830 or BC01_RS06145 or (WP_000133587.1 or BC01_RS15825) or (BC01_RS26640 or BC01_RS06145).

Genes: BC01_RS01305, WP_001018194.1, BC01_RS26290, BC01_RS15150, BC01_RS06825, BC01_RS01830, BC01_RS06145, WP_000133587.1, BC01_RS15825, BC01_RS26640

Subsystem: Peptide metabolism